The Consensus Genome-Scale Metabolic Model of Yeast (SysBioChalmers/overflow): Biosynthesis of amino acids
Organism: an organism or community that the file does not name
138 reactions and 119 genes.

- D-erythrose 4-phosphate + H2O + phosphoenolpyruvate => 7-phospho-2-dehydro-3-deoxy-D-arabino-heptonic acid + phosphate in the mitochondrion. 2-deoxy-D-arabino-heptulosonate 7-phosphate synthetase (EC 2.5.1.54), encoded by COBRAProtein162 or COBRAProtein86.
- H2O + oxaloacetate + propionyl-CoA => 2-methylcitrate + coenzyme A + H+ in the mitochondrion. 2-methylcitrate synthase (EC 2.3.3.1), encoded by COBRAProtein881. PMID 16332871.
- (2S)-2-isopropyl-3-oxosuccinate + H+ => 4-methyl-2-oxopentanoate + carbon dioxide in the mitochondrion. 2-oxo-4-methyl-3-carboxypentanoate decarboxylation (EC 2.6.1.42), encoded by COBRAProtein427.
- 2-oxoglutarate + L-leucine <=> 4-methyl-2-oxopentanoate + L-glutamate in the mitochondrion. leucine transaminase (EC 2.6.1.42), encoded by COBRAProtein427. PMID 8798704.
- 2-acetamido-5-oxopentanoate + L-glutamate => 2-oxoglutarate + N(2)-acetyl-L-ornithine in the mitochondrion. acteylornithine transaminase (EC 2.6.1.11), encoded by COBRAProtein782.
- 2-oxoglutarate + L-isoleucine <=> (S)-3-methyl-2-oxopentanoate + L-glutamate in the mitochondrion. isoleucine transaminase (EC 2.6.1.42), encoded by COBRAProtein427. PMID 8798704.
- L-glutamate + oxaloacetate => 2-oxoglutarate + L-aspartate in the mitochondrion. aspartate transaminase (EC 2.6.1.1), encoded by COBRAProtein536. PMID 1482685.
- 2-oxoglutarate + L-alanine <=> L-glutamate + pyruvate in the mitochondrion. L-alanine transaminase (EC 2.6.1.2), encoded by COBRAProtein596.
- acetyl-CoA + L-glutamate => coenzyme A + H+ + N-acetyl-L-glutamate in the mitochondrion. N-acteylglutamate synthase (EC 2.3.1.1, 2.3.1.35), encoded by COBRAProtein466 or COBRAProtein677.
- ATP + N-acetyl-L-glutamate => ADP + N-acetyl-L-gamma-glutamyl phosphate in the mitochondrion. acetylglutamate kinase (EC 1.2.1.38, 2.7.2.8), encoded by COBRAProtein272.
- H+ + N-acetyl-L-gamma-glutamyl phosphate + NADPH => 2-acetamido-5-oxopentanoate + NADP(+) + phosphate in the mitochondrion. N-acetyl-g-glutamyl-phosphate reductase (EC 1.2.1.38, 2.7.2.8), encoded by COBRAProtein272.
- isocitrate + NADP(+) => 2-oxoglutarate + carbon dioxide + NADPH in the mitochondrion. isocitrate dehydrogenase (EC 1.1.1.42), encoded by COBRAProtein131. PMID 1989987, 8099357.
- 2-oxoglutarate + erythro-4-hydroxy-L-glutamic acid => 4-hydroxy-2-oxoglutarate + L-glutamate in the mitochondrion. L-erythro-4-hydroxyglutamate:2-oxoglutarate aminotransferase (EC 2.6.1.1), encoded by COBRAProtein536.
- L-glutamate + N(2)-acetyl-L-ornithine => N-acetyl-L-glutamate + ornithine in the mitochondrion. ornithine transacetylase (EC 2.3.1.1, 2.3.1.35), encoded by COBRAProtein677.
- 2-oxoglutarate + L-valine <=> 3-methyl-2-oxobutanoate + L-glutamate in the mitochondrion. valine transaminase, mitochondiral (EC 2.6.1.42), encoded by COBRAProtein427. PMID 9748245.
- 3-methyl-2-oxobutanoate + acetyl-CoA + H2O => 2-isopropylmalate + coenzyme A + H+ in the mitochondrion. 2-isopropylmalate synthase (EC 2.3.3.13), encoded by COBRAProtein725. PMID 6090272.
- 2-oxoglutarate + acetyl-CoA + H2O => coenzyme A + H+ + homocitrate in the mitochondrion. homocitrate synthase (EC 2.3.3.14), encoded by COBRAProtein141 or COBRAProtein148.
- homocitrate <=> but-1-ene-1,2,4-tricarboxylic acid + H2O in the mitochondrion. 2-methylcitrate dehydratase (EC 4.2.1.36), encoded by COBRAProtein186. PMID 5908136.
- but-1-ene-1,2,4-tricarboxylic acid + H2O <=> homoisocitrate in the mitochondrion. homoacontinate hydratase (EC 4.2.1.36), encoded by COBRAProtein1019 or COBRAProtein186. PMID 2507177.
- homoisocitrate + NAD => 2-oxoadipic acid + carbon dioxide + H+ + NADH in the mitochondrion. homoisocitrate dehydrogenase (EC 1.1.1.87), encoded by COBRAProtein440. PMID 10714900.
- 2-oxobutanoate + H+ + pyruvate => (S)-2-acetyl-2-hydroxybutanoate + carbon dioxide in the mitochondrion. 2-aceto-2-hydroxybutanoate synthase (EC 2.2.1.6), encoded by (COBRAProtein98 and COBRAProtein682) or COBRAProtein682. PMID 8972574.
- (S)-2-acetyl-2-hydroxybutanoate + H+ + NADPH => (2R,3R)-2,3-dihydroxy-3-methylpentanoate + NADP(+) in the mitochondrion. ketol-acid reductoisomerase (2-aceto-2-hydroxybutanoate) (EC 1.1.1.86), encoded by COBRAProtein636. PMID 3027658.
- (2R,3R)-2,3-dihydroxy-3-methylpentanoate => (S)-3-methyl-2-oxopentanoate + H2O in the mitochondrion. dihydroxy-acid dehydratase (2,3-dihydroxy-3-methylpentanoate) (EC 4.2.1.9), encoded by COBRAProtein493. PMID 14576278.
- H+ + 2 pyruvate => 2-acetyllactic acid + carbon dioxide in the mitochondrion. acetolactate synthase (EC 2.2.1.6), encoded by (COBRAProtein98 and COBRAProtein682) or COBRAProtein682. PMID 8972574.
- 2-acetyllactic acid + H+ + NADPH => (R)-2,3-dihydroxy-3-methylbutanoate + NADP(+) in the mitochondrion. acetohydroxy acid isomeroreductase (EC 1.1.1.86), encoded by COBRAProtein636. PMID 8972574.
- (R)-2,3-dihydroxy-3-methylbutanoate => 3-methyl-2-oxobutanoate + H2O in the mitochondrion. dihydroxy-acid dehydratase (2,3-dihydroxy-3-methylbutanoate) (EC 4.2.1.9), encoded by COBRAProtein493. PMID 14576278.
- (2R,3S)-3-isopropylmalate <=> 2-isopropylmaleic acid + H2O in the cytoplasm. 3-isopropylmalate dehydratase (EC 4.2.1.33), encoded by COBRAProtein305. PMID 3071717.
- 2-isopropylmaleic acid + H2O <=> 2-isopropylmalate in the cytoplasm. 2-isopropylmalate hydratase (EC 4.2.1.33), encoded by COBRAProtein305. PMID 3071717.
- (2R,3S)-3-isopropylmalate + NAD => (2S)-2-isopropyl-3-oxosuccinate + H+ + NADH in the cytoplasm. 3-isopropylmalate dehydrogenase (EC 1.1.1.85), encoded by COBRAProtein99. PMID 6297759.
- (2S)-2-isopropyl-3-oxosuccinate + H+ => 4-methyl-2-oxopentanoate + carbon dioxide in the cytoplasm. 2-oxo-4-methyl-3-carboxypentanoate decarboxylation (EC 2.6.1.42), encoded by COBRAProtein513.
- 2-oxoglutarate + L-leucine <=> 4-methyl-2-oxopentanoate + L-glutamate in the cytoplasm. leucine transaminase (EC 2.6.1.42), encoded by COBRAProtein513. PMID 9748245.
- 2-oxoadipic acid + L-glutamate <=> 2-oxoglutarate + L-2-aminoadipate in the cytoplasm. 2-aminoadipate transaminase (EC 2.6.1.39, 2.6.1.57, 2.6.1.7), encoded by COBRAProtein281 or COBRAProtein326 or COBRAProtein464. PMID 10714900, 19342587.
- 2-oxoglutarate + L-aspartate <=> L-glutamate + oxaloacetate in the cytoplasm. aspartate transaminase (EC 2.6.1.1), encoded by COBRAProtein586. PMID 1859361.
- ATP + L-glutamate => ADP + L-gamma-glutamyl phosphate in the cytoplasm. glutamate 5-kinase (EC 2.7.2.11), encoded by COBRAProtein197.
- H+ + L-gamma-glutamyl phosphate + NADPH => L-glutamic 5-semialdehyde + NADP(+) + phosphate in the cytoplasm. glutamate-5-semialdehyde dehydrogenase (EC 1.2.1.41), encoded by COBRAProtein831.
- isocitrate + NADP(+) <=> 2-oxoglutarate + carbon dioxide + NADPH in the cytoplasm. isocitrate dehydrogenase (NADP) (EC 1.1.1.42), encoded by COBRAProtein611. PMID 9175438.
- 2-oxoglutarate + H+ + L-glutamine + NADH => 2 L-glutamate + NAD in the cytoplasm. glutamate synthase (NADH2) (EC 1.4.1.14), encoded by COBRAProtein145. PMID 9657994.
- ammonium + ATP + L-glutamate => ADP + H+ + L-glutamine + phosphate in the cytoplasm. glutamine synthetase (EC 6.3.1.2), encoded by COBRAProtein888. PMID 9611819.
- chorismate + L-glutamine => anthranilate + H+ + L-glutamate + pyruvate in the cytoplasm. anthranilate synthase (EC 4.1.3.27), encoded by COBRAProtein277 and COBRAProtein553. PMID 8001582.
- anthranilate + PRPP => diphosphate + N-(5-phospho-beta-D-ribosyl)anthranilate in the cytoplasm. anthranilate phosphoribosyltransferase (EC 2.4.2.18), encoded by COBRAProtein208.
- N-(5-phospho-beta-D-ribosyl)anthranilate => 1-(2-carboxyphenylamino)-1-deoxy-D-ribulose 5-phosphate in the cytoplasm. phosphoribosylanthranilate isomerase (EC 5.3.1.24), encoded by COBRAProtein158. PMID 348687.
- 1-(2-carboxyphenylamino)-1-deoxy-D-ribulose 5-phosphate + H+ => 1-C-(indol-3-yl)glycerol 3-phosphate + carbon dioxide + H2O in the cytoplasm. indole-3-glycerol-phosphate synthase (EC 4.1.1.48, 4.1.3.27), encoded by COBRAProtein553. PMID 6323449.
- 1-C-(indol-3-yl)glycerol 3-phosphate + L-serine => glyceraldehyde 3-phosphate + H2O + L-tryptophan in the cytoplasm. tryptophan synthase (indoleglycerol phosphate) (EC 4.2.1.20), encoded by COBRAProtein307. PMID 6342605.
- D-fructose 1,6-bisphosphate <=> dihydroxyacetone phosphate + glyceraldehyde 3-phosphate in the cytoplasm. fructose-bisphosphate aldolase (EC 4.1.2.13), encoded by COBRAProtein529. PMID 8435847.
- D-fructose 1-phosphate <=> D-glyceraldehyde + dihydroxyacetone phosphate in the cytoplasm. D-fructose 1-phosphate D-glyceraldehyde-3-phosphate-lyase (EC 4.1.2.13), encoded by COBRAProtein529.
- sedoheptulose 1,7-bisphosphate <=> D-erythrose 4-phosphate + dihydroxyacetone phosphate in the cytoplasm. sedoheptulose 1,7-bisphosphate D-glyceraldehyde-3-phosphate-lyase (EC 4.1.2.13), encoded by COBRAProtein529.
- D-erythrose 4-phosphate + H2O + phosphoenolpyruvate => 7-phospho-2-dehydro-3-deoxy-D-arabino-heptonic acid + phosphate in the cytoplasm. 3-deoxy-D-arabino-heptulosonate 7-phosphate synthetase (EC 2.5.1.54), encoded by COBRAProtein86 or COBRAProtein162. PMID 2880280.
- 7-phospho-2-dehydro-3-deoxy-D-arabino-heptonic acid => 3-dehydroquinate + phosphate in the cytoplasm. 3-dehydroquinate synthase (EC 1.1.1.25, 2.5.1.19, 2.7.1.71, 4.2.1.10, 4.2.3.4), encoded by COBRAProtein173. PMID 6355828.
- 3-dehydroquinate => 3-dehydroshikimate + H2O in the cytoplasm. 3-dehydroquinate dehydratase (EC 1.1.1.25, 2.5.1.19, 2.7.1.71, 4.2.1.10, 4.2.3.4), encoded by COBRAProtein173.
- 3-dehydroshikimate + H+ + NADPH => NADP(+) + shikimate in the cytoplasm. shikimate dehydrogenase (EC 1.1.1.25, 2.5.1.19, 2.7.1.71, 4.2.1.10, 4.2.3.4), encoded by COBRAProtein173. PMID 6355828.
- ATP + shikimate => 3-phosphoshikimic acid + ADP + H+ in the cytoplasm. shikimate kinase (EC 1.1.1.25, 2.5.1.19, 2.7.1.71, 4.2.1.10, 4.2.3.4), encoded by COBRAProtein173. PMID 6355828.
- 3-phosphoshikimic acid + phosphoenolpyruvate => 5-O-(1-carboxyvinyl)-3-phosphoshikimic acid + phosphate in the cytoplasm. 3-phosphoshikimate 1-carboxyvinyltransferase (EC 1.1.1.25, 2.5.1.19, 2.7.1.71, 4.2.1.10, 4.2.3.4), encoded by COBRAProtein173. PMID 6355828.
- 5-O-(1-carboxyvinyl)-3-phosphoshikimic acid => chorismate + phosphate in the cytoplasm. chorismate synthase (EC 4.2.3.5), encoded by COBRAProtein320. PMID 8971708.
- chorismate => prephenate in the cytoplasm. chorismate mutase (EC 5.4.99.5), encoded by COBRAProtein891. PMID 3027508.
- H+ + prephenate => carbon dioxide + H2O + keto-phenylpyruvate in the cytoplasm. prephenate dehydratase (EC 4.2.1.51), encoded by COBRAProtein745. PMID 7502583.
- 2-oxoglutarate + L-phenylalanine <=> keto-phenylpyruvate + L-glutamate in the cytoplasm. phenylalanine transaminase (EC 2.6.1.39, 2.6.1.57), encoded by COBRAProtein326. PMID 9491082, 9491083.
- 3-(imidazol-4-yl)-2-oxopropyl dihydrogen phosphate + L-glutamate => 2-oxoglutarate + L-histidinol phosphate in the cytoplasm. histidinol-phosphate transaminase (EC 2.6.1.9), encoded by COBRAProtein444.
- 2-oxoglutarate + L-isoleucine <=> (S)-3-methyl-2-oxopentanoate + L-glutamate in the cytoplasm. isoleucine transaminase (EC 2.6.1.42), encoded by COBRAProtein513. PMID 8798704.
- 3-phospho-hydroxypyruvate + L-glutamate => 2-oxoglutarate + 3-phospho-serine in the cytoplasm. phosphoserine transaminase (EC 2.6.1.52), encoded by COBRAProtein814. PMID 8017107.
- 2-oxoglutarate + erythro-4-hydroxy-L-glutamic acid => 4-hydroxy-2-oxoglutarate + L-glutamate in the cytoplasm. L-erythro-4-hydroxyglutamate:2-oxoglutarate aminotransferase (EC 2.6.1.1), encoded by COBRAProtein586.
- H+ + L-allysine + L-glutamate + NADPH => H2O + L-saccharopine + NADP(+) in the cytoplasm. saccharopine dehydrogenase (NADP, L-glutamate forming) (EC 1.5.1.10), encoded by COBRAProtein757. PMID 3123231.
- H2O + L-saccharopine + NAD => 2-oxoglutarate + H+ + L-lysine + NADH in the cytoplasm. saccharopine dehydrogenase (NAD, L-lysine forming) (EC 1.5.1.7), encoded by COBRAProtein458. PMID 3928261.
- 2-oxoglutarate + L-tryptophan => indole-3-pyruvate + L-glutamate in the cytoplasm. tryptophan transaminase (EC 2.6.1.39, 2.6.1.57), encoded by COBRAProtein326. PMID 9491082, 9491083.
- 3-(4-hydroxyphenyl)pyruvate + L-glutamate <=> 2-oxoglutarate + L-tyrosine in the cytoplasm. tyrosine transaminase (EC 2.6.1.39, 2.6.1.57), encoded by COBRAProtein326. PMID 9491082, 9491083.
- 2-oxoglutarate + L-valine <=> 3-methyl-2-oxobutanoate + L-glutamate in the cytoplasm. valine transaminase (EC 2.6.1.42), encoded by COBRAProtein513. PMID 9748245.
- 3-methyl-2-oxobutanoate + acetyl-CoA + H2O => 2-isopropylmalate + coenzyme A + H+ in the cytoplasm. 2-isopropylmalate synthase (EC 2.3.3.13), encoded by COBRAProtein725 or COBRAProtein797. PMID 6090272.
- 3-phospho-serine + H2O => L-serine + phosphate in the cytoplasm. phosphoserine phosphatase (L-serine) (EC 3.1.3.3), encoded by COBRAProtein368. PMID 1326413.
- L-homocysteine + L-serine => H2O + L-cystathionine in the cytoplasm. cystathionine beta-synthase (EC 4.2.1.22), encoded by COBRAProtein353. PMID 10766767.
- H2O + L-cystathionine => ammonium + L-homocysteine + pyruvate in the cytoplasm. cystathionine b-lyase (EC 4.4.1.8), encoded by COBRAProtein923 or COBRAProtein322. PMID 10922376.
- 5-methyltetrahydropteroyltri-L-glutamic acid + L-homocysteine => L-methionine + tetrahydropteroyltri-L-glutamic acid in the cytoplasm. 5-methyltetrahydropteroyltriglutamate-homocysteine S-methyltransferase (EC 2.1.1.14), encoded by COBRAProtein278. PMID 3542720.
- ATP + H2O + L-methionine => diphosphate + phosphate + S-adenosyl-L-methionine in the cytoplasm. methionine adenosyltransferase (EC 2.5.1.6), encoded by COBRAProtein228 or COBRAProtein612. PMID 194884.
- 5-methyltetrahydrofolate + L-homocysteine => H+ + L-methionine + THF in the cytoplasm. methionine synthase (EC 2.1.1.14), encoded by COBRAProtein278. PMID 16083849.
- L-serine + THF <=> 5,10-methylenetetrahydrofolate + H2O + L-glycine in the cytoplasm. glycine hydroxymethyltransferase (EC 2.1.2.1), encoded by COBRAProtein592. PMID 8852837.
- ATP + bicarbonate + pyruvate => ADP + H+ + oxaloacetate + phosphate in the cytoplasm. pyruvate carboxylase (EC 6.4.1.1), encoded by COBRAProtein82 or COBRAProtein311.
- H2O + L-cystathionine => 2-oxobutanoate + ammonium + L-cysteine in the cytoplasm. cystathionine g-lyase (EC 4.4.1.1), encoded by COBRAProtein8. PMID 1577698.
- L-cysteine + O-acetyl-L-homoserine => acetate + H+ + L-cystathionine in the cytoplasm. cystathionine gamma-synthase (EC 2.5.1.48), encoded by COBRAProtein508. PMID 10821189.
- L-cysteine + O-succinyl-L-homoserine <=> H+ + L-cystathionine + succinate in the cytoplasm. O-succinylhomoserine lyase (L-cysteine) (EC 4.4.1.1), encoded by COBRAProtein932 or COBRAProtein933 or COBRAProtein8. PMID 8511969.
- L-serine => ammonium + pyruvate in the cytoplasm. L-serine deaminase (EC 4.3.1.17, 4.3.1.19), encoded by COBRAProtein107. PMID 2194168.
- H2O + L-histidinol phosphate => L-histidinol + phosphate in the cytoplasm. histidinol-phosphatase (EC 3.1.3.15), encoded by COBRAProtein298.
- H2O + L-histidinol + 2 NAD => 3 H+ + L-histidine + 2 NADH in the cytoplasm. histidinol dehydrogenase (EC 1.1.1.23, 3.5.4.19, 3.6.1.31), encoded by COBRAProtein101.
- glyceraldehyde 3-phosphate + sedoheptulose 7-phosphate <=> D-erythrose 4-phosphate + D-fructose 6-phosphate in the cytoplasm. transaldolase (EC 2.2.1.2), encoded by COBRAProtein635. PMID 8300619.
- D-erythrose 4-phosphate + D-xylulose 5-phosphate <=> D-fructose 6-phosphate + glyceraldehyde 3-phosphate in the cytoplasm. transketolase 2 (EC 2.2.1.1), encoded by COBRAProtein61 or COBRAProtein894.
- ATP + D-fructose 6-phosphate => ADP + D-fructose 1,6-bisphosphate + H+ in the cytoplasm. phosphofructokinase (EC 2.7.1.11), encoded by COBRAProtein691 or (COBRAProtein370 and COBRAProtein691). PMID 3007939.
- glyceraldehyde 3-phosphate + NAD + phosphate <=> 1,3-bisphospho-D-glycerate + H+ + NADH in the cytoplasm. glyceraldehyde-3-phosphate dehydrogenase (EC 1.2.1.12), encoded by COBRAProtein363 or COBRAProtein463 or COBRAProtein490. PMID 3905788.
- 1,3-bisphospho-D-glycerate <=> 2,3-bisphospho-D-glyceric acid + H+ in the cytoplasm. diphosphoglyceromutase (EC 5.4.2.11), encoded by COBRAProtein544. PMID 6313356.
- 1,3-bisphospho-D-glycerate + ADP <=> 3-phosphonato-D-glycerate(3-) + ATP in the cytoplasm. phosphoglycerate kinase (EC 2.7.2.3), encoded by COBRAProtein111. PMID 6347186.
- 3-phosphonato-D-glycerate(3-) + NAD => 3-phospho-hydroxypyruvate + H+ + NADH in the cytoplasm. phosphoglycerate dehydrogenase (EC 1.1.1.399, 1.1.1.95), encoded by COBRAProtein275 or COBRAProtein437. PMID 12525494.
- 3-phosphonato-D-glycerate(3-) <=> 2-phospho-D-glyceric acid in the cytoplasm. phosphoglycerate mutase (EC 5.4.2.11), encoded by COBRAProtein544. PMID 3033435.
- 2-phospho-D-glyceric acid <=> H2O + phosphoenolpyruvate in the cytoplasm. enolase (EC 4.2.1.11), encoded by COBRAProtein943 or COBRAProtein375 or COBRAProtein424 or COBRAProtein941 or COBRAProtein942. PMID 7520111.
- ADP + H+ + phosphoenolpyruvate => ATP + pyruvate in the cytoplasm. pyruvate kinase (EC 2.7.1.40), encoded by COBRAProtein11 or COBRAProtein834. PMID 6185493.
- D-xylulose 5-phosphate + ribose-5-phosphate <=> glyceraldehyde 3-phosphate + sedoheptulose 7-phosphate in the cytoplasm. transketolase 1 (EC 2.2.1.1), encoded by COBRAProtein61 or COBRAProtein894. PMID 8268320.
- dihydroxyacetone phosphate <=> glyceraldehyde 3-phosphate in the cytoplasm. triose-phosphate isomerase (EC 5.3.1.1), encoded by COBRAProtein167. PMID 6759603.
- ATP + sedoheptulose 7-phosphate => ADP + H+ + sedoheptulose 1,7-bisphosphate in the cytoplasm. phosphofructokinase (s7p) (EC 2.7.1.11), encoded by COBRAProtein691 or (COBRAProtein370 and COBRAProtein691).
- sedoheptulose 1,7-bisphosphate => phosphate + sedoheptulose 7-phosphate in the cytoplasm. sedoheptulose bisphosphatase (EC 3.1.3.37), encoded by COBRAProtein560. PMID 21663798, 22672422.
- 5-[(5-phospho-1-deoxy-D-ribulos-1-ylamino)methylideneamino]-1-(5-phospho-D-ribosyl)imidazole-4-carboxamide + L-glutamine => AICAR + D-erythro-1-(imidazol-4-yl)glycerol 3-phosphate + H+ + L-glutamate in the cytoplasm. Imidazole-glycerol-3-phosphate synthase (EC 2.4.2.-, 4.1.3.-), encoded by COBRAProtein85.
- D-erythro-1-(imidazol-4-yl)glycerol 3-phosphate => 3-(imidazol-4-yl)-2-oxopropyl dihydrogen phosphate + H2O in the cytoplasm. imidazoleglycerol-phosphate dehydratase (EC 4.2.1.19), encoded by COBRAProtein817.
- ATP + H+ + L-2-aminoadipate + NADPH => AMP + diphosphate + L-allysine + NADP(+) in the cytoplasm. L-aminoadipate-semialdehyde dehydrogenase (NADPH) (EC 1.2.1.31, 1.2.1.95, 2.7.8.7), encoded by COBRAProtein60 and COBRAProtein321. PMID 3928261.
- 4-(phosphonooxy)-L-threonine + H2O => 4-hydroxy-L-threonine + phosphate in the cytoplasm. 4-hydroxy-L-threonine synthase (EC 4.2.3.1), encoded by COBRAProtein119. PMID 8082795.
- ATP + L-aspartate => 4-phospho-L-aspartate + ADP in the cytoplasm. aspartate kinase (EC 2.7.2.4), encoded by COBRAProtein263. PMID 9315655.
- 4-phospho-L-aspartate + H+ + NADPH => L-aspartate 4-semialdehyde + NADP(+) + phosphate in the cytoplasm. aspartate-semialdehyde dehydrogenase (EC 1.2.1.11), encoded by COBRAProtein177. PMID 2570346.
- H+ + L-aspartate 4-semialdehyde + NADH => L-homoserine + NAD in the cytoplasm. homoserine dehydrogenase (NADH) (EC 1.1.1.3), encoded by COBRAProtein511. PMID 8500624, 11341914.
- ATP + L-homoserine => ADP + H+ + O-phospho-L-homoserine in the cytoplasm. homoserine kinase (EC 2.7.1.39), encoded by COBRAProtein399. PMID 8973190.
- H2O + O-phospho-L-homoserine => L-threonine + phosphate in the cytoplasm. threonine synthase (EC 4.2.3.1), encoded by COBRAProtein119. PMID 8082795.
- L-threonine => 2-oxobutanoate + ammonium in the cytoplasm. L-threonine deaminase (EC 4.3.1.17, 4.3.1.19), encoded by COBRAProtein107. PMID 1628804.
- L-threonine => acetaldehyde + L-glycine in the cytoplasm. threonine aldolase (EC 4.1.2.48), encoded by COBRAProtein246. PMID 9151955.
- H+ + L-aspartate 4-semialdehyde + NADPH => L-homoserine + NADP(+) in the cytoplasm. homoserine dehydrogenase (NADP) (EC 1.1.1.3), encoded by COBRAProtein511. PMID 8500624.
- acetyl-CoA + H2O + oxaloacetate => citrate + coenzyme A + H+ in the mitochondrion. citrate synthase (EC 2.3.3.1), encoded by COBRAProtein748 or COBRAProtein881. PMID 9140965.
- citrate <=> cis-aconitate + H2O in the mitochondrion. citrate to cis-aconitate(3-) (EC 4.2.1.3), encoded by COBRAProtein628. PMID 21623372.
- cis-aconitate + H2O <=> isocitrate in the mitochondrion. cis-aconitate(3-) to isocitrate (EC 4.2.1.3), encoded by COBRAProtein628. PMID 21623372.
- isocitrate + NAD => 2-oxoglutarate + carbon dioxide + NADH in the mitochondrion. isocitrate dehydrogenase (NAD+) (EC 1.1.1.41), encoded by COBRAProtein719 and COBRAProtein804. PMID 1644826.
- citrate <=> cis-aconitate + H2O in the cytoplasm. citrate to cis-aconitate(3-), cytoplasmic (EC 4.2.1.3), encoded by COBRAProtein628. PMID 15975908.
- cis-aconitate + H2O <=> isocitrate in the cytoplasm. cis-aconitate(3-) to isocitrate (EC 4.2.1.3), encoded by COBRAProtein628. PMID 15975908.
- hydrogen sulfide + O-acetyl-L-serine => acetate + H+ + L-cysteine in the cytoplasm. cysteine synthase (EC 2.5.1.47, 2.5.1.49), encoded by COBRAProtein627. PMID 21623372, 7765825.
- L-serine + THF <=> 5,10-methylenetetrahydrofolate + H2O + L-glycine in the mitochondrion. glycine hydroxymethyltransferase (EC 2.1.2.1), encoded by COBRAProtein89. PMID 22672422, 8852837.
- 2-oxoglutarate + acetyl-CoA + H2O => coenzyme A + H+ + homocitrate in the nucleus. homocitrate synthase (EC 2.3.3.14), encoded by COBRAProtein141 or COBRAProtein148.
- isocitrate + NADP(+) => 2-oxoglutarate + carbon dioxide + NADPH in the peroxisome. isocitrate dehydrogenase (NADP+), peroxisomal (EC 1.1.1.42), encoded by COBRAProtein717. PMID 9175438.
- 2-oxoglutarate + L-aspartate <=> L-glutamate + oxaloacetate in the peroxisome. aspartate transaminase (EC 2.6.1.1), encoded by COBRAProtein586. PMID 9288922.
- 3-(4-hydroxyphenyl)pyruvate + L-glutamate => 2-oxoglutarate + L-tyrosine in the peroxisome. tyrosine transaminase (EC 2.6.1.1), encoded by COBRAProtein586.
- 2-oxoglutarate + erythro-4-hydroxy-L-glutamic acid => 4-hydroxy-2-oxoglutarate + L-glutamate in the peroxisome. L-erythro-4-hydroxyglutamate:2-oxoglutarate aminotransferase (EC 2.6.1.1), encoded by COBRAProtein586.
- acetyl-CoA + H2O + oxaloacetate => citrate + coenzyme A + H+ in the peroxisome. citrate synthase, peroxisomal (EC 2.3.3.16), encoded by COBRAProtein109. PMID 10587442.
- L-allothreonine => acetaldehyde + L-glycine in the cytoplasm. L-allo-threonine aldolase (EC 4.1.2.48), encoded by COBRAProtein246. PMID 9151955.
- 1-pyrroline-3-hydroxy-5-carboxylic acid + 2 H+ + NADPH => L-proline + NADP(+) in the cytoplasm. L-hydroxyproline reductase (NADP) (EC 1.5.1.2), encoded by COBRAProtein258.
- L-threonine => 2-oxobutanoate + ammonium in the mitochondrion. L-threonine deaminase (EC 4.3.1.19), encoded by COBRAProtein276. PMID 3289762.
- methanethiol + O-acetyl-L-homoserine => acetate + H+ + L-methionine in the cytoplasm. O-acetylhomoserine (thiol)-lyase (EC 2.5.1.47, 2.5.1.49), encoded by COBRAProtein627. PMID 15042590.
- hydrogen sulfide + O-acetyl-L-homoserine => acetate + H+ + L-homocysteine in the cytoplasm. O-acetylhomoserine (thiol)-lyase (EC 2.5.1.47, 2.5.1.49), encoded by COBRAProtein627. PMID 15042590.
- 1-pyrroline-5-carboxylate + 2 H+ + NADPH => L-proline + NADP(+) in the cytoplasm. pyrroline-5-carboxylate reductase (EC 1.5.1.2), encoded by COBRAProtein258.
- D-ribulose 5-phosphate <=> ribose-5-phosphate in the cytoplasm. ribose-5-phosphate isomerase (EC 5.3.1.6), encoded by COBRAProtein794. PMID 9763699.
- ATP + ribose-5-phosphate => AMP + H+ + PRPP in the cytoplasm. phosphoribosylpyrophosphate synthetase (EC 2.7.6.1), encoded by (COBRAProtein547 and COBRAProtein279) or (COBRAProtein547 and COBRAProtein388) or (COBRAProtein547 and COBRAProtein28) or (COBRAProtein279 and COBRAProtein771) or (COBRAProtein28 and COBRAProtein771). PMID 10212224.
- ATP + PRPP => 5-phosphoribosyl-ATP + diphosphate in the cytoplasm. ATP phosphoribosyltransferase (EC 2.4.2.17), encoded by COBRAProtein265.
- 5-phosphoribosyl-ATP + H2O => 1-(5-phosphoribosyl)-5'-AMP + diphosphate + H+ in the cytoplasm. phosphoribosyl-ATP pyrophosphatase (EC 1.1.1.23, 3.5.4.19, 3.6.1.31), encoded by COBRAProtein101.
- 1-(5-phosphoribosyl)-5'-AMP + H2O => 1-(5-phospho-D-ribosyl)-5-[(5-phospho-D-ribosylamino)methylideneamino]imidazole-4-carboxamide in the cytoplasm. phosphoribosyl-AMP cyclohydrolase (EC 1.1.1.23, 3.5.4.19, 3.6.1.31), encoded by COBRAProtein101. PMID 7049842.
- 1-(5-phospho-D-ribosyl)-5-[(5-phospho-D-ribosylamino)methylideneamino]imidazole-4-carboxamide => 5-[(5-phospho-1-deoxy-D-ribulos-1-ylamino)methylideneamino]-1-(5-phospho-D-ribosyl)imidazole-4-carboxamide in the cytoplasm. 1-(5-phosphoribosyl)-5-[(5-phosphoribosylamino)methylideneamino)imidazole-4-carboxamide isomerase (EC 5.3.1.16), encoded by COBRAProtein434.
- D-ribulose 5-phosphate <=> D-xylulose 5-phosphate in the cytoplasm. ribulose 5-phosphate 3-epimerase (EC 5.1.3.1), encoded by COBRAProtein472. PMID 9032985.
- raffinose => D-fructose + melibiose in the extracellular. raffinose invertase (EC 5.3.1.16), encoded by COBRAProtein434. PMID 4967422.
- H2O + L-arginine => ornithine + urea in the cytoplasm. arginase (EC 3.5.3.1), encoded by COBRAProtein858.
- carbamoyl phosphate + ornithine => H+ + L-citrulline + phosphate in the cytoplasm. ornithine carbamoyltransferase (EC 2.1.3.3), encoded by COBRAProtein467.
- ATP + L-aspartate + L-citrulline <=> (N(omega)-L-arginino)succinic acid + AMP + diphosphate + H+ in the cytoplasm. argininosuccinate synthase (EC 6.3.4.5), encoded by COBRAProtein769. PMID 35347.
- (N(omega)-L-arginino)succinic acid <=> fumarate + L-arginine in the cytoplasm. argininosuccinate lyase (EC 4.3.2.1), encoded by COBRAProtein396.